AGORA2 Staphylococcus aureus O11: Terpenoid backbone biosynthesis
Organism: Staphylococcus aureus O11
7 reactions and 5 genes.

- 2-trans,6-trans,10-trans-geranylgeranyl diphosphate(3-) + Isopentenyl diphosphate → all-trans-Pentaprenyl diphosphate + Diphosphate in the cytosol. geranylgeranyltranstransferase (EC 2.5.1.81), encoded by SaO11_01343 or SaO11_01345. MetaNetX MNXR71442.
- Isopentenyl diphosphate + all-trans-Pentaprenyl diphosphate → all-trans-Hexaprenyl diphosphate + Diphosphate in the cytosol. trans-pentaprenyltranstransferase (EC 2.5.1.90), encoded by SaO11_01343 or SaO11_01345. MetaNetX MNXR74519.
- all-trans-Hexaprenyl diphosphate + Isopentenyl diphosphate → all-trans-Heptaprenyl diphosphate + Diphosphate in the cytosol. trans-hexaprenyltranstransferase (EC 2.5.1.30), encoded by SaO11_01345 and SaO11_01343. MetaNetX MNXR69238.
- all-trans-Heptaprenyl diphosphate + Isopentenyl diphosphate → all-trans-Octaprenyl diphosphate + Diphosphate in the cytosol. all-trans-Heptaprenyltransferase (EC 2.5.1.90), no gene assigned. MetaNetX MNXR74518.
- 2-C-methyl-D-erythritol 4-phosphate + CTP + H+ → 4-(cytidine 5-diphospho)-2-C-methyl-D-erythritol + Diphosphate in the cytosol. 2-C-methyl-D-erythritol 4-phosphate cytidylyltransferase (EC 2.7.7.60), encoded by SaO11_00196 or SaO11_00200. MetaNetX MNXR69431.
- 4-(cytidine 5-diphospho)-2-C-methyl-D-erythritol + ATP → 2-phospho-4-(cytidine 5-diphospho)-2-C-methyl-D-erythritol + ADP + H+ in the cytosol. 4-(cytidine 5-diphospho)-2-C-methyl-D-erythritol kinase (EC 2.7.1.148), encoded by SaO11_00475. MetaNetX MNXR1102.
- Farnesyl diphosphate + 4 Isopentenyl diphosphate → all-trans-Heptaprenyl diphosphate + 4 Diphosphate in the cytosol. prenyl transferase (EC 2.5.1.30), no gene assigned.